SRR9206035.asm1 (Gibbons-Lab/2021_microbiome_course_data): One carbon pool by folate
Organism: an organism or community that the file does not name
3 reactions and 5 genes.
The model file names no subsystems; reactions are grouped by the subsystem or pathway that their identifiers have in BiGG, VMH, KEGG or MetaCyc, so a group may be only a fragment of its pathway.

1. Dihydrofolate reductase (NAD+) (DHFR2i), EC 1.5.1.3
   7,8-Dihydrofolate + H+ + NADH -> NAD+ + 5,6,7,8-Tetrahydrofolate  (cytosol)
   Genes: k141_22_133 or k141_22_134

2. Glycine cleavage complex (GCCb), EC 2.1.2.10
   S Aminomethyldihydrolipoylprotein CH6NS2X + 5,6,7,8-Tetrahydrofolate -> Dihydrolipolprotein H2S2X + 5,10-Methylenetetrahydrofolate + Ammonium  (cytosol)
   Genes: k141_22_208 or k141_25_257

3. FGFT_1
   N1-(5-Phospho-D-ribosyl)glycinamide + H2O + 5,10-Methenyltetrahydrofolate -> N2-Formyl-N1-(5-phospho-D-ribosyl)glycinamide + 2 H+ + 5,6,7,8-Tetrahydrofolate  (cytosol)
   Genes: k141_22_16

Genes: k141_22_133, k141_22_134, k141_22_16, k141_22_208, k141_25_257